Vitamin B6 metabolism in Ferroglobus placidus (strain DSM 10642 / AEDII12DO)
Subsystem of Path2Models BMID000000140830, a genome-scale metabolic model of Ferroglobus placidus (strain DSM 10642 / AEDII12DO). It holds 2 reactions and 3 genes.
The model assigns no subsystems; reactions are grouped by the KEGG pathway of their KEGG reaction, so a group may be only a fragment of its pathway. Arrows are two-way because the pipeline did not curate directions.

1. Pyridoxal 5-phosphate synthase (MNXR60414_i), EC 4.3.3.6
   H(+) + pyridoxal 5'-phosphate + 3 H2O + L-glutamate + phosphate <-> D-ribulose 5-phosphate(2-) + L-glutamine zwitterion + D-glyceraldehyde 3-phosphate  (intracellular)
   Genes: pdxT [Ferp_2003] or pdxS [Ferp_2002]
   KEGG R07456

2. O-Phospho-4-hydroxy-L-threonine phospho-lyase (adding water) (MNXR239_i), EC 4.2.3.1
   H2O + 4-(phosphonooxy)-L-threonine <-> 4-hydroxy-L-threonine + phosphate  (intracellular)
   Genes: thrC [Ferp_0737] or thrC [Ferp_2213]
   KEGG R05086

Genes: pdxT, pdxS, thrC